One subsystem of SRR9275034.asm1 (Gibbons-Lab/2021_microbiome_course_data), a genome-scale metabolic model of an organism or community that the file does not name: 4 reactions and 3 genes.
The model file names no subsystems; reactions are grouped by the subsystem or pathway that their identifiers have in BiGG, VMH, KEGG or MetaCyc, so a group may be only a fragment of its pathway.

- 4 Hydroxy 2 oxoglutarate <=> Glyoxylate + Pyruvate in the cytosol. 2-dehydro-3-deoxy-phosphogluconate aldolase (EC 4.1.3.16, 4.1.3.42), no gene assigned.
- Glyoxylate + H2O + NAD+ => 2 H+ + NADH + Oxalate in the cytosol. Glyoxylate oxidase, encoded by k141_40_92.
- Glyoxylate + L-Serine <=> Glycine + Hydroxypyruvate in the cytosol. Serine-glyoxilate aminotransferase (EC 2.6.1.45), no gene assigned.
- (R)-3-Hydroxybutyryl-CoA <=> Crotonoyl-CoA + H2O in the cytosol. (3R)-3-Hydroxybutanoyl-CoA hydro-lyase (EC 4.2.1.55), encoded by k141_35_70 or k141_35_71.

Genes: k141_40_92, k141_35_70, k141_35_71

Subsystem: Glyoxylate and dicarboxylate metabolism